One subsystem of Lactobacillus ingluviei str. Autruche 4 (Tjmoutinho/Lactobacillus), a genome-scale metabolic model of Limosilactobacillus ingluviei str. Autruche 4: 3 reactions and 1 gene.
The model file names no subsystems; reactions are grouped by the subsystem or pathway that their identifiers have in BiGG, VMH, KEGG or MetaCyc, so a group may be only a fragment of its pathway.

1. rxn07680, EC 1.1.1.211, 1.1.1.35
   NAD + 3-Hydroxy-OPC8-CoA <-> NADH + H+ + 3-Oxo-OPC8-CoA  (cytosol)
   Genes: 1203076_._3_._peg_._342

2. rxn07688, EC 1.1.1.211, 1.1.1.35
   NAD + 3-Hydroxy-OPC4-CoA <-> NADH + H+ + 3-Oxo-OPC4-CoA  (cytosol)
   Genes: 1203076_._3_._peg_._342

3. rxn07684, EC 1.1.1.211, 1.1.1.35
   NAD + 3-Hydroxy-OPC6-CoA <-> NADH + H+ + 3-Oxo-OPC6-CoA  (cytosol)
   Genes: 1203076_._3_._peg_._342

Subsystem: alpha-Linolenic acid metabolism